AGORA2 Helicobacter pylori Puno135: Phenylpropanoid biosynthesis
Organism: Helicobacter pylori Puno135
4 reactions and 2 genes.
Reactions are grouped by the subsystem they have in other AGORA2 strains.

reaction | equation | compartment | EC | gene rule | PMID
CALDHOR: Coniferyl aldehyde:NADP oxidoreductase | Coniferaldehyde + H2O + NADP+ ⇌ Ferulate + 2 H+ + NADPH | cytoplasm | - | WP_000418299.1 or HPPN135_RS01190 | -
CALDOR: Coniferyl aldehyde:NAD oxidoreductase | Coniferaldehyde + H2O + NAD+ ⇌ Ferulate + 2 H+ + NADH | cytoplasm | - | WP_000418299.1 or HPPN135_RS01190 | -
SALDOR: sinapoyl aldehyde:NADP oxidoreductase | H2O + NADP+ + Sinapaldehyde ⇌ 2 H+ + NADPH + Sinapate | cytoplasm | - | WP_000418299.1 or HPPN135_RS01190 | -
SPLALDOR: sinapoyl aldehyde:NAD oxidoreductase | H2O + NAD+ + Sinapaldehyde ⇌ 2 H+ + NADH + Sinapate | cytoplasm | - | HPPN135_RS01190 or WP_000418299.1 | -

Genes: WP_000418299.1, HPPN135_RS01190